41202.12 (emmamglass/ProbioticsAndWomensHealth): Glyoxylate and dicarboxylate metabolism
Organism: Ewingella americana
14 reactions and 24 genes.
The model file names no subsystems; reactions are grouped by the subsystem or pathway that their identifiers have in BiGG, VMH, KEGG or MetaCyc, so a group may be only a fragment of its pathway.
Identifiers like eame:GXP68_12345 are KEGG genes, often of other species, which seem to stand in for this genome's matching genes.

1. Oxalate Decarboxylase (rxn34248_c), EC 4.1.1.2
   Oxalate + H+ → Formate + CO2  (cytosol)
   Genes: eame:GXP68_12345

2. Nad+ Oxidoreductase (rxn33328_c), EC 1.17.1.9, 1.2.1.2
   NAD + Formate → NADH + CO2  (cytosol)
   Genes: cfu:CFU_0883 or magx:XM1_1064 or atu:Atu1548 or cke:B5M06_15385

3. Formyltetrahydrofolate Hydrolase (rxn32194_c), EC 3.5.1.10
   H2O + 10-Formyltetrahydrofolate ⇌ Formate + H+ + Tetrahydrofolate  (cytosol)
   Genes: eame:GXP68_08745

4. Aminomethyltransferase (rxn19763_c), EC 1.4.4.2, 1.8.1.4, 2.1.2.10
   NAD + Glycine + Tetrahydrofolate ⇌ NADH + CO2 + NH3 + 5-10-Methylenetetrahydrofolate  (cytosol)
   Genes: eame:GXP68_02975 or nio:NITINOP_1918 or eame:GXP68_02970 or eame:GXP68_17315 or eame:GXP68_02965

5. CAT (rxn31381_c), EC 1.11.1.21, 1.11.1.6
   2 H2O2 → 2 H2O + O2  (cytosol)
   Genes: eame:GXP68_13055 or eame:GXP68_06795 or eame:GXP68_19985

6. Phosphoglycolate Phosphatase, Glyoxysomal (rxn35247_c), EC 3.1.3.18
   2-Phosphoglycolate + H2O → Phosphate + Glycolate  (cytosol)
   Genes: bme:BMEII0327 or eame:GXP68_01105

7. Glyoxylate Reductase (Nadp+) (rxn32871_c), EC 1.1.1.26, 1.1.1.79
   Glycolate + NADP ⇌ NADPH + Glyoxalate + H+  (cytosol)
   Genes: eame:GXP68_09500 or eame:GXP68_00080

8. Glyoxylate Carboxy-Lyase (Dimerizing; Tartronate-Semialdehyde-Forming) (rxn00010_c), EC 4.1.1.47
   2 Glyoxalate + H+ ⇌ Tartronate semialdehyde + CO2  (cytosol)
   Genes: eame:GXP68_18195

9. (R)-Glycerate:NADP+ oxidoreductase (rxn01281_c), EC 1.1.1.60
   NADP + Glycerate ⇌ NADPH + H+ + Tartronate semialdehyde  (cytosol)
   Genes: eame:GXP68_17105

10. 2-Hydroxy-3-Oxopropionate Reductase (rxn34233_c), EC 1.1.1.60
   NAD + Glycerate ⇌ NADH + H+ + Tartronate semialdehyde  (cytosol)
   Genes: eame:GXP68_17105

11. Hydroxypyruvate Aldose-Ketose-Isomerase (rxn01015_c), EC 5.3.1.22
   Hydroxypyruvate ⇌ Tartronate semialdehyde  (cytosol)
   Genes: eame:GXP68_18200

12. 2-Keto-4-Hydroxyglutaric Aldolase (rxn18964_c), EC 4.1.3.16, 4.1.3.42
   4-Hydroxy-2-oxoglutarate ⇌ Pyruvate + Glyoxalate  (cytosol)
   Genes: eame:GXP68_09695

13. ICL (rxn38159_c), EC 4.1.3.1
   D-threo-Isocitric acid ⇌ Succinate + Glyoxalate  (cytosol)
   Genes: eame:GXP68_01685

14. (S)-2-Hydroxy-Acid Oxidase (rxn34231_c), EC 1.1.3.15
   O2 + Glycolate → H2O2 + Glyoxalate  (cytosol)
   Genes: pef:A7E78_09605

Genes: eame:GXP68_12345, eame:GXP68_18195, eame:GXP68_09500, eame:GXP68_00080, eame:GXP68_02975, nio:NITINOP_1918, eame:GXP68_02970, eame:GXP68_17315, eame:GXP68_02965, eame:GXP68_13055, eame:GXP68_06795, eame:GXP68_19985, bme:BMEII0327, eame:GXP68_01105, eame:GXP68_17105, cfu:CFU_0883, magx:XM1_1064, atu:Atu1548, cke:B5M06_15385, eame:GXP68_09695, eame:GXP68_18200, eame:GXP68_01685, pef:A7E78_09605, eame:GXP68_08745